iYL1228 (SophiaSantos/DesignOptimizationMicrobialCommunities): Purine Metabolism
Organism: Klebsiella pneumoniae subsp. pneumoniae MGH 78578
6 reactions and 9 genes.

1. adenine deaminase (ADD), EC 3.5.4.2
   H+ + Adenine + H2O => Ammonium + Hypoxanthine  (cytoplasm)
   Genes: KPN_02554

2. xanthine dehydrogenase (XAND), EC 1.17.1.4
   Xanthine + NAD+ + H2O => H+ + Urate + NADH  (cytoplasm)
   Genes: KPN_01661

3. uricase (URIC), EC 1.7.3.3
   Urate + 2 H2O + O2 => Hydrogen peroxide + Allantoin + CO2  (cytoplasm)
   Genes: KPN_01663 and KPN_01665 and KPN_01666 and KPN_01788

4. allantoinase (ALLTN), EC 3.5.2.5
   Allantoin + H2O => H+ + Allantoate  (cytoplasm)
   Genes: KPN_01787

5. allantoate amidohydrolase (ALLTAMH), EC 3.5.3.9
   2 H+ + Allantoate + 2 H2O => 2 Ammonium + CO2 + (-)-Ureidoglycolate  (cytoplasm)
   Genes: KPN_01761

6. Ureidoglycolate hydrolase (UGLYCH), EC 3.5.1.116, 3.5.3.19
   2 H+ + H2O + (-)-Ureidoglycolate => 2 Ammonium + CO2 + Glyoxylate  (cytoplasm)
   Genes: KPN_01762

Genes: KPN_02554, KPN_01761, KPN_01661, KPN_01762, KPN_01663, KPN_01665, KPN_01666, KPN_01788, KPN_01787